The Consensus Genome-Scale Metabolic Model of Yeast (hongzhonglu/digital_cell_course): Nitrogen metabolism
Organism: Saccharomyces cerevisiae S288C
3 reactions.

1. bicarbonate formation
   CO2 + H2O <=> bicarbonate + H+  (mitochondrion)

2. bicarbonate formation
   CO2 + H2O <=> bicarbonate + H+  (nucleus)

3. bicarbonate formation
   CO2 + H2O <=> bicarbonate + H+  (extracellular)